Metabolic pathways - Mycoplasma sp. SG1
KEGG pathway myp01100
Organism: Mycoplasma sp. SG1 (Prokaryotes > Bacteria > Mycoplasmatota > Mycoplasma)
The steps and any description are KEGG's general ones. This genome's genes are matched to them by orthology.
Only part of this genome's gene assignments is listed here.
Class: Pathway map

Glycolysis, core module involving three-carbon compounds (module M00002, complete in this genome):
1. Glycerone phosphate <=> D-Glyceraldehyde 3-phosphate. D-Glyceraldehyde 3-phosphate <=> Glycerone phosphate (R01015, EC 5.3.1.1). Catalysed by triosephosphate isomerase (TIM): tpiA (JRW51_01240).
2. D-Glyceraldehyde 3-phosphate <=> 3-Phospho-D-glyceroyl phosphate. D-Glyceraldehyde 3-phosphate + Orthophosphate + NAD+ <=> 3-Phospho-D-glyceroyl phosphate + NADH + H+ (R01061, EC 1.2.1.12). Catalysed by glyceraldehyde 3-phosphate dehydrogenase (phosphorylating): gap (JRW51_01230).
3. 3-Phospho-D-glyceroyl phosphate <=> 3-Phospho-D-glycerate. Reaction R01512.
4. 3-Phospho-D-glycerate <=> 2-Phospho-D-glycerate. 2-Phospho-D-glycerate <=> 3-Phospho-D-glycerate (R01518, EC 5.4.2.12). Catalysed by 2,3-bisphosphoglycerate-independent phosphoglycerate mutase: gpmI (JRW51_01245).
5. 2-Phospho-D-glycerate <=> Phosphoenolpyruvate. 2-Phospho-D-glycerate <=> Phosphoenolpyruvate + H2O (R00658, EC 4.2.1.11). Catalysed by enolase 1/2/3: eno (JRW51_00250).
6. Phosphoenolpyruvate <=> Pyruvate. ATP + Pyruvate <=> ADP + Phosphoenolpyruvate (R00200, EC 2.7.1.40). Catalysed by pyruvate kinase: pyk (JRW51_02520).

Guanine ribonucleotide biosynthesis, IMP => GDP,GTP (module M00050, partly present):
1. IMP <=> Xanthosine 5'-phosphate. IMP + NAD+ + H2O <=> Xanthosine 5'-phosphate + NADH + H+ (R01130, EC 1.1.1.205). Catalysed by IMP dehydrogenase: guaB (JRW51_00710).
2. Xanthosine 5'-phosphate <=> GMP. ATP + Xanthosine 5'-phosphate + Ammonia <=> AMP + Diphosphate + GMP (R01230, EC 6.3.5.2). Catalysed by GMP synthase (glutamine-hydrolysing): guaA (JRW51_00705). Alternatively: ATP + Xanthosine 5'-phosphate + L-Glutamine + H2O <=> AMP + Diphosphate + GMP + L-Glutamate (R01231, EC 6.3.5.2). Catalysed by GMP synthase (glutamine-hydrolysing): guaA.
3. GMP <=> GDP. Reaction R00332.
4. GDP <=> GTP. Reaction R00330.

Further reactions:
* Acetyl-CoA <=> Pyruvate. 2 Reduced ferredoxin + Acetyl-CoA + CO2 + 2 H+ <=> 2 Oxidized ferredoxin + Pyruvate + CoA (R01196, EC 1.2.7.1). Catalysed by pyruvate-ferredoxin/flavodoxin oxidoreductase: nifJ (JRW51_00630).
* Acetyl-CoA <=> Pyruvate. Pyruvate + CoA + Oxidized flavodoxin <=> Acetyl-CoA + CO2 + Reduced flavodoxin (R10866, EC 1.2.8.1). Catalysed by pyruvate-ferredoxin/flavodoxin oxidoreductase: nifJ.
* D-Fructose 1,6-bisphosphate <=> D-Fructose 6-phosphate. D-Fructose 1,6-bisphosphate + H2O <=> D-Fructose 6-phosphate + Orthophosphate (R00762, EC 3.1.3.11). Catalysed by fructose-1,6-bisphosphatase II: JRW51_00755.
* D-Xylulose 5-phosphate <=> D-Ribulose 5-phosphate. D-Ribulose 5-phosphate <=> D-Xylulose 5-phosphate (R01529, EC 5.1.3.1). Catalysed by ribulose-phosphate 3-epimerase: JRW51_01735.
* Dihydropteroate <=> Dihydrofolate. ATP + Dihydropteroate + L-Glutamate <=> ADP + Orthophosphate + Dihydrofolate (R02237, EC 6.3.2.12, 6.3.2.17). Catalysed by dihydrofolate synthase / folylpolyglutamate synthase: JRW51_00815.
* alpha-D-Glucose <=> alpha-D-Glucose 6-phosphate. ATP + alpha-D-Glucose <=> ADP + alpha-D-Glucose 6-phosphate (R01786, EC 2.7.1.2). Catalysed by glucokinase: JRW51_02670.
* L-Glutamate <=> L-Glutamyl-tRNA(Glu). tRNA(Glu) + L-Glutamate + ATP <=> L-Glutamyl-tRNA(Glu) + Diphosphate + AMP (R05578, EC 6.1.1.24). Catalysed by nondiscriminating glutamyl-tRNA synthetase: JRW51_00545.
* Riboflavin <=> FMN. ATP + Riboflavin <=> ADP + FMN (R00549, EC 2.7.1.26). Catalysed by riboflavin kinase / FMN adenylyltransferase: JRW51_02645.
* FMN <=> FAD. ATP + FMN <=> Diphosphate + FAD (R00161, EC 2.7.7.2). Catalysed by riboflavin kinase / FMN adenylyltransferase: JRW51_02645.
* Nicotinate D-ribonucleotide <=> Deamino-NAD+. ATP + Nicotinate D-ribonucleotide <=> Diphosphate + Deamino-NAD+ (R03005, EC 2.7.7.18). Catalysed by nicotinate-nucleotide adenylyltransferase: yqeK (JRW51_01875).
* Deamino-NAD+ <=> NAD+. ATP + Deamino-NAD+ + Ammonia <=> AMP + Diphosphate + NAD+ (R00189, EC 6.3.1.5). Catalysed by NAD+ synthase: nadE (JRW51_02055).
* ADP <=> dADP. dADP + Thioredoxin disulfide + H2O <=> Thioredoxin + ADP (R02017, EC 1.17.4.1). Catalysed by ribonucleoside-diphosphate reductase alpha chain: nrdE (JRW51_01165).
* GDP <=> dGDP. dGDP + Thioredoxin disulfide + H2O <=> GDP + Thioredoxin (R02019, EC 1.17.4.1). Catalysed by ribonucleoside-diphosphate reductase alpha chain: nrdE.
* CDP <=> dCDP. dCDP + Thioredoxin disulfide + H2O <=> Thioredoxin + CDP (R02024, EC 1.17.4.1). Catalysed by ribonucleoside-diphosphate reductase alpha chain: nrdE.
* UDP <=> dUDP. dUDP + Thioredoxin disulfide + H2O <=> Thioredoxin + UDP (R02018, EC 1.17.4.1). Catalysed by ribonucleoside-diphosphate reductase alpha chain: nrdE.
* Anthraniloyl-CoA <=> 2-Methylquinolin-4-ol. Anthraniloyl-CoA + 2 Malonyl-CoA <=> 2-Methylquinolin-4-ol + 3 CO2 + 3 CoA (R12049, EC 2.3.1.-). Catalysed by acyl carrier protein: JRW51_02765.
* L-Glutamine <=> Carbamoyl phosphate. 2 ATP + L-Glutamine + HCO3- + H2O <=> 2 ADP + Orthophosphate + L-Glutamate + Carbamoyl phosphate (R00575, EC 6.3.5.5). Catalysed by carbamoyl-phosphate synthase large subunit: carB (JRW51_00550); carbamoyl-phosphate synthase small subunit: carA (JRW51_00555).
* N-Carbamoyl-L-aspartate <=> (S)-Dihydroorotate. (S)-Dihydroorotate + H2O <=> N-Carbamoyl-L-aspartate (R01993, EC 3.5.2.3). Catalysed by dihydroorotase: pyrC (JRW51_00560).
* L-Glutamate <=> L-Glutamine. L-Glutamine + H2O <=> L-Glutamate + Ammonia (R00256, EC 6.3.5.5). Catalysed by carbamoyl-phosphate synthase large subunit: carB; carbamoyl-phosphate synthase small subunit: carA.
* Phosphoenolpyruvate <=> Pyruvate. Nucleoside triphosphate + Pyruvate <=> NDP + Phosphoenolpyruvate (R02320, EC 2.7.1.40). Catalysed by pyruvate kinase: pyk.
* GDP <=> GTP. GTP + Pyruvate <=> GDP + Phosphoenolpyruvate (R00430, EC 2.7.1.40). Catalysed by pyruvate kinase: pyk.
* AMP <=> Adenine. AMP + Diphosphate <=> Adenine + 5-Phospho-alpha-D-ribose 1-diphosphate (R00190, EC 2.4.2.7). Catalysed by adenine phosphoribosyltransferase: JRW51_02080.
* dATP <=> dADP. dATP + Pyruvate <=> dADP + Phosphoenolpyruvate (R01138, EC 2.7.1.40). Catalysed by pyruvate kinase: pyk.
* 1-(5'-Phosphoribosyl)-5-amino-4-imidazolecarboxamide <=> 5-Amino-4-imidazolecarboxyamide. 1-(5'-Phosphoribosyl)-5-amino-4-imidazolecarboxamide + Diphosphate <=> 5-Amino-4-imidazolecarboxyamide + 5-Phospho-alpha-D-ribose 1-diphosphate (R04378, EC 2.4.2.7). Catalysed by adenine phosphoribosyltransferase: JRW51_02080.
* beta-D-Glucose <=> beta-D-Glucose 6-phosphate. ATP + beta-D-Glucose <=> ADP + beta-D-Glucose 6-phosphate (R01600, EC 2.7.1.2). Catalysed by glucokinase: JRW51_02670.
* alpha-D-Glucose 6-phosphate <=> alpha-D-Glucose. Protein N(pi)-phospho-L-histidine + D-Glucose <=> Protein histidine + alpha-D-Glucose 6-phosphate (R02738, EC 2.7.1.199). Catalysed by sugar PTS system EIIA component: JRW51_01550; glucose PTS system EIICBA or EIICB component: JRW51_02580, JRW51_02665.
* dGDP <=> dGTP. dGTP + Pyruvate <=> dGDP + Phosphoenolpyruvate (R01858, EC 2.7.1.40). Catalysed by pyruvate kinase: pyk.
* Agmatine <=> N-Carbamoylputrescine. Agmatine + H2O <=> N-Carbamoylputrescine + Ammonia (R01416, EC 3.5.3.12). Catalysed by agmatine deiminase: aguA (JRW51_00070).
* D-Galactose 6-phosphate <=> D-Tagatose 6-phosphate (R03240, EC 5.3.1.26). Catalysed by galactose-6-phosphate isomerase: JRW51_02355.
* sn-Glycerol 3-phosphate <=> Glycerol. ATP + Glycerol <=> ADP + sn-Glycerol 3-phosphate (R00847, EC 2.7.1.30). Catalysed by glycerol kinase: glpK (JRW51_02170).
* N-Acetyl-D-glucosamine 6-phosphate <=> D-Glucosamine 6-phosphate. N-Acetyl-D-glucosamine 6-phosphate + H2O <=> D-Glucosamine 6-phosphate + Acetate (R02059, EC 3.5.1.25). Catalysed by N-acetylglucosamine-6-phosphate deacetylase: nagA (JRW51_00150).
* CDP-diacylglycerol <=> Phosphatidylglycerophosphate. CDP-diacylglycerol + sn-Glycerol 3-phosphate <=> CMP + Phosphatidylglycerophosphate (R01801, EC 2.7.8.5). Catalysed by CDP-diacylglycerol---glycerol-3-phosphate 3-phosphatidyltransferase: pgsA (JRW51_02145).
* Cardiolipin <=> Phosphatidylglycerol. 2 Phosphatidylglycerol <=> Cardiolipin + Glycerol (R07390, EC 2.7.8.-). Catalysed by cardiolipin synthase A/B: cls (JRW51_01530).
* D-Glucose 6-phosphate <=> D-Glucose. ATP + D-Glucose <=> ADP + D-Glucose 6-phosphate (R00299, EC 2.7.1.2). Catalysed by glucokinase: JRW51_02670.
* Nicotinamide D-ribonucleotide <=> NAD+. ATP + Nicotinamide D-ribonucleotide <=> Diphosphate + NAD+ (R00137, EC 2.7.7.18). Catalysed by nicotinate-nucleotide adenylyltransferase: yqeK.
* 2-Deoxy-D-ribose 5-phosphate <=> D-Glyceraldehyde 3-phosphate. 2-Deoxy-D-ribose 5-phosphate <=> D-Glyceraldehyde 3-phosphate + Acetaldehyde (R01066, EC 4.1.2.4). Catalysed by deoxyribose-phosphate aldolase: deoC (JRW51_00240).
* Carbamate <=> Carbamoyl phosphate. ATP + Carbamate <=> ADP + Carbamoyl phosphate (R01395, EC 6.3.5.5). Catalysed by carbamoyl-phosphate synthase large subunit: carB; carbamoyl-phosphate synthase small subunit: carA.
* Glutaminyl-tRNA <=> L-Glutamyl-tRNA(Gln). Glutaminyl-tRNA + L-Glutamate + Orthophosphate + ADP <=> L-Glutamyl-tRNA(Gln) + L-Glutamine + ATP + H2O (R03905, EC 6.3.5.7). Catalysed by aspartyl-tRNA(Asn)/glutamyl-tRNA(Gln) amidotransferase subunit B: gatB (JRW51_01595).
* L-Glutamyl-tRNA(Gln) <=> L-Glutamate. ATP + L-Glutamate + tRNA(Gln) <=> AMP + Diphosphate + L-Glutamyl-tRNA(Gln) (R03651, EC 6.1.1.24). Catalysed by nondiscriminating glutamyl-tRNA synthetase: JRW51_00545.
* L-Selenomethionine <=> Selenomethionyl-tRNA(Met). ATP + L-Selenomethionine + tRNA(Met) <=> AMP + Diphosphate + Selenomethionyl-tRNA(Met) (R04773, EC 6.1.1.10). Catalysed by methionyl-tRNA synthetase: metG (JRW51_00695).

Other genes on the map:
* atpE (JRW51_01325): F-type H+-transporting ATPase subunit c [K02110]
* atpA (JRW51_01340): F-type H+/Na+-transporting ATPase subunit alpha [K02111; EC 7.1.2.2, 7.2.2.1]
* atpD (JRW51_01350): F-type H+/Na+-transporting ATPase subunit beta [K02112; EC 7.1.2.2, 7.2.2.1]
* atpC (JRW51_01355): F-type H+-transporting ATPase subunit epsilon [K02114]
* atpG (JRW51_01345): F-type H+-transporting ATPase subunit gamma [K02115]

Modules complete in this genome:
* Glycolysis, core module involving three-carbon compounds (M00002)
* F-type ATPase, prokaryotes and chloroplasts (M00157)
* Pyruvate oxidation, pyruvate => acetyl-CoA (M00307)
